One subsystem of Path2Models BMID000000141612, a genome-scale metabolic model of Sulfolobus solfataricus (strain ATCC 35092 / DSM 1617 / JCM 11322 / P2): 65 reactions and 97 genes.
The model assigns no subsystems; reactions are grouped by the KEGG pathway of their KEGG reaction, so a group may be only a fragment of its pathway. Arrows are two-way because the pipeline did not curate directions.

1. ATP:pyruvate 2-O-phosphotransferase, EC 2.7.1.40
   pyruvate + ATP <-> H(+) + ADP + phosphoenolpyruvate  (intracellular)
   Genes: pyk or ndk or ppsA or MetaCyc_GCH2_935_MONOMER

2. GTP:pyruvate 2-O-phosphotransferase, EC 2.7.1.40
   H(+) + pyruvate + GTP <-> H(+) + GDP(2-) + phosphoenolpyruvate  (intracellular)
   Genes: pyk or ndk

3. 2'-Deoxyguanosine 5'-diphosphate:oxidized-thioredoxin 2'-oxidoreductase, EC 1.17.4.1
   thioredoxin + GDP(2-) <-> thioredoxin disulfide + H2O + dGDP  (intracellular)
   Genes: SSO_RS04635 or SSO_RS12140

4. ATP:dGDP phosphotransferase, EC 2.7.4.6
   H(+) + ATP + dGDP <-> dGTP(3-) + ADP  (intracellular)
   Genes: ndk or pyk or MetaCyc_GCH2_218_MONOMER

5. Deoxyguanosine 5'-triphosphate:DNA deoxynucleotidyltransferase (DNA-directed), EC 2.7.7.7
   diphosphate(3-) + DNA <-> dGTP(3-) + DNA  (intracellular)
   Genes: SSO_RS00400 or SSO_RS02815 or priL or SSO_RS07120

6. 2'-Deoxyguanosine 5'-triphosphate diphosphohydrolase, EC 3.5.4.25, 3.6.1.-, 3.6.1.19, 3.6.1.23, 3.6.1.55, 3.6.1.56
   H2O + dGTP(3-) <-> H(+) + diphosphate(3-) + dGMP(2-)  (intracellular)
   Genes: SSO_RS02150

7. 5-phosphoribosylamine:diphosphate phospho-alpha-D-ribosyltransferase (glutamate-amidating), EC 2.4.2.14
   H2O + L-glutamine zwitterion + 5-phosphoribosyl diphosphate <-> diphosphate(3-) + 5-phosphonato-D-ribosylaminium(1-) + L-glutamate  (intracellular)
   Genes: purF or SSO_RS03190 or MetaCyc_GCH2_603_MONOMER or MetaCyc_GCH2_604_MONOMER

8. Xanthosine-5'-phosphate:L-glutamine amido-ligase (AMP-forming), EC 6.3.4.1, 6.3.5.2
   H2O + 5'-xanthylate(2-) + ATP + L-glutamine zwitterion <-> 2 H(+) + diphosphate(3-) + GMP(3-) + AMP + L-glutamate  (intracellular)
   Genes: SSO_RS11895 or SSO_RS15640 or MetaCyc_GCH2_549_MONOMER or MetaCyc_GCH2_2277_MONOMER or MetaCyc_GCH2_3016_MONOMER

9. 5'-Phosphoribosylformylglycinamide:L-glutamine amido-ligase (ADP-forming), EC 6.3.5.3
   H2O + ATP + L-glutamine zwitterion + N(2)-formyl-N(1)-(5-phospho-D-ribosyl)glycinamide(2-) <-> H(+) + 2-(Formamido)-N1-(5-prime-phosphoribosyl)acetamidine + ADP + L-glutamate + phosphate  (intracellular)
   Genes: purQ or purL or MetaCyc_GCH2_601_MONOMER or MetaCyc_GCH2_602_MONOMER

10. 2-(Formamido)-N1-(5-phosphoribosyl)acetamidine cyclo-ligase (ADP-forming), EC 6.3.3.1
   H(+) + ATP + 2-(Formamido)-N1-(5-prime-phosphoribosyl)acetamidine <-> H(+) + 5-amino-1-(5-phosphonato-D-ribosyl)imidazol-3-ium + ADP + phosphate  (intracellular)
   Genes: purM or MetaCyc_GCH2_606_MONOMER

11. 5-amino-1-(5-phospho-D-ribosyl)imidazole:carbon-dioxide ligase (ADP-forming), EC 6.3.4.18
   2 H(+) + 5-carboxylatoamino-1-(5-O-phosphonato-D-ribosyl)imidazole(3-) + ADP + phosphate <-> ATP + 5-amino-1-(5-phosphonato-D-ribosyl)imidazol-3-ium + bicarbonate  (intracellular)
   Genes: purK

12. 1-(5-phospho-D-ribosyl)-5-amino-4-imidazolecarboxylate carboxy-lyase, EC 4.1.1.21
   2 H(+) + 5-amino-1-(5-phosphonato-D-ribosyl)imidazole-4-carboxylate <-> CO(2) + 5-amino-1-(5-phosphonato-D-ribosyl)imidazol-3-ium  (intracellular)
   Genes: MetaCyc_GCH2_1012_MONOMER or MetaCyc_GCH2_1013_MONOMER

13. allantoate amidinohydrolase (decarboxylating), EC 3.5.3.9
   2 H(+) + H2O + allantoate <-> CO(2) + NH4(+) + (S)-2-ureidoglycine  (intracellular)
   Genes: MetaCyc_GCH2_2515_MONOMER

14. ATP:carbamate phosphotransferase, EC 2.7.2.2
   2 H(+) + carbamoyl phosphate(2-) + ADP <-> CO(2) + NH4(+) + ATP  (intracellular)

15. Xanthosine-5'-phosphate:ammonia ligase (AMP-forming), EC 6.3.4.1, 6.3.5.2
   2 H(+) + diphosphate(3-) + GMP(3-) + AMP <-> NH4(+) + 5'-xanthylate(2-) + ATP  (intracellular)
   Genes: SSO_RS11895 or SSO_RS15640

16. Adenosine aminohydrolase, EC 3.5.4.4
   H(+) + H2O + adenosine <-> NH4(+) + inosine  (intracellular)

17. inosine:phosphate alpha-D-ribosyltransferase, EC 2.4.2.1, 2.4.2.15, 2.4.2.44
   hypoxanthine + alpha-D-ribose 1-phosphate(2-) <-> inosine + phosphate  (intracellular)
   Genes: SSO_RS07405 or MetaCyc_GCH2_2504_MONOMER

18. Inosine ribohydrolase, EC 3.2.2.1, 3.2.2.2, 3.2.2.8
   H2O + inosine <-> hypoxanthine + beta-D-ribose  (intracellular)
   Genes: SSO_RS02520 or SSO_RS10950

19. Adenosine ribohydrolase, EC 3.2.2.1, 3.2.2.7, 3.2.2.8
   H2O + adenosine <-> adenine + beta-D-ribose  (intracellular)
   Genes: SSO_RS02520 or SSO_RS10950 or SSO_RS07405

20. Guanosine ribohydrolase, EC 3.2.2.1, 3.2.2.2, 3.2.2.8
   H2O + guanosine <-> guanine + beta-D-ribose  (intracellular)
   Genes: SSO_RS02520 or SSO_RS10950

21. Xanthosine ribohydrolase, EC 3.2.2.1
   H2O + xanthosine <-> 9H-xanthine + beta-D-ribose  (intracellular)
   Genes: SSO_RS02520 or SSO_RS10950

22. Xanthosine:orthophosphate ribosyltransferase, EC 2.4.2.-, 2.4.2.1
   9H-xanthine + alpha-D-ribose 1-phosphate(2-) <-> xanthosine + phosphate  (intracellular)
   Genes: SSO_RS07405 or MetaCyc_GCH2_1426_MONOMER

23. XMP:pyrophosphate phosphoribosyltransferase, EC 2.4.2.22, 2.4.2.8
   9H-xanthine + 5-phosphoribosyl diphosphate <-> diphosphate(3-) + 5'-xanthylate(2-)  (intracellular)
   Genes: MetaCyc_GCH2_2179_MONOMER

24. ATP diphosphate-lyase (cyclizing; 3',5'-cyclic-AMP-forming), EC 4.6.1.1
   ATP <-> diphosphate(3-) + 3',5'-cyclic AMP(1-)  (intracellular)
   Genes: cyaB or MetaCyc_GCH2_240_MONOMER

25. ATP:polynucleotide adenylyltransferase, EC 2.7.7.19, 2.7.7.48, 2.7.7.6
   ATP + A 3'-phosphopolynucleotide <-> diphosphate(3-) + A 3'-phosphopolynucleotide  (intracellular)
   Genes: SSO_RS00360 or rpoA2 or rpoA1 or SSO0227 or SSO_RS01370 or SSO_RS02075 or SSO_RS03740 or SSO3254 or SSO_RS00340 or SSO_RS01135 or SSO_RS01455 or spt4 or SSO_RS15905 or SSO_RS04525 or SSO_RS01445 or SSO_RS03060 or SSO_RS01450 or tfs4

26. GTP:RNA guanylyltransferase (DNA-directed), EC 2.7.7.48, 2.7.7.6
   A 3'-phosphopolynucleotide + GTP <-> diphosphate(3-) + A 3'-phosphopolynucleotide  (intracellular)
   Genes: SSO_RS00360 or rpoA2 or rpoA1 or SSO0227 or SSO_RS01370 or SSO_RS02075 or SSO_RS03740 or SSO3254 or SSO_RS00340 or SSO_RS01135 or SSO_RS01455 or spt4 or SSO_RS15905 or SSO_RS04525 or SSO_RS01445 or SSO_RS03060 or SSO_RS01450 or tfs4

27. Deoxyadenosine 5'-triphosphate:DNA deoxynucleotidyltransferase (DNA-directed), EC 2.7.7.7
   diphosphate(3-) + DNA <-> dATP + DNA  (intracellular)
   Genes: SSO_RS00400 or SSO_RS02815 or priL or SSO_RS07120

28. ATP:dADP phosphotransferase, EC 2.7.4.6
   ATP + dADP <-> dATP + ADP  (intracellular)
   Genes: ndk or pyk or MetaCyc_GCH2_218_MONOMER

29. dATP:pyruvate 2-O-phosphotransferase, EC 2.7.1.40
   pyruvate + dATP <-> H(+) + dADP + phosphoenolpyruvate  (intracellular)
   Genes: pyk or ndk

30. 2'-Deoxyadenosine 5'-diphosphate:oxidized-thioredoxin 2'-oxidoreductase, EC 1.17.4.1
   thioredoxin + ADP <-> thioredoxin disulfide + H2O + dADP  (intracellular)
   Genes: SSO_RS04635 or SSO_RS12140 or MetaCyc_GCH2_886_MONOMER or MetaCyc_GCH2_2319_MONOMER

31. ATP:dAMP phosphotransferase, EC 2.7.4.11, 2.7.4.3
   dADP + ADP <-> ATP + dAMP  (intracellular)
   Genes: SSO_RS03475

32. dGTP:pyruvate 2-O-phosphotransferase, EC 2.7.1.40
   pyruvate + dGTP(3-) <-> H(+) + dGDP + phosphoenolpyruvate  (intracellular)
   Genes: pyk or ndk

33. ATP:sulfate adenylyltransferase, EC 2.7.7.4
   H(+) + ATP + sulfate <-> diphosphate(3-) + adenosine 5'-phosphosulfate  (intracellular)
   Genes: sat or MetaCyc_GCH2_2707_MONOMER

34. Inosine 5'-triphosphate pyrophosphohydrolase, EC 3.6.1.-, 3.6.1.19, 3.6.1.8
   H2O + ITP(3-) <-> H(+) + diphosphate(3-) + IMP(2-)  (intracellular)
   Genes: SSO_RS02150

35. IMP:L-aspartate ligase (GDP-forming), EC 6.3.4.4
   H(+) + IMP(2-) + L-aspartate(1-) + GTP <-> 2 H(+) + GDP(2-) + N(6)-(1,2-dicarboxylatoethyl)-AMP(4-) + phosphate  (intracellular)
   Genes: SSO_RS01205 or MetaCyc_GCH2_231_MONOMER

36. N6-(1,2-dicarboxyethyl)AMP AMP-lyase (fumarate-forming), EC 4.3.2.2
   AMP + fumarate(2-) <-> N(6)-(1,2-dicarboxylatoethyl)-AMP(4-)  (intracellular)
   Genes: purB or MetaCyc_GCH2_228_MONOMER

37. ATP:GDP phosphotransferase, EC 2.7.4.6, 2.7.4.8
   H(+) + GTP + ADP <-> ATP + GDP(2-)  (intracellular)
   Genes: ndk or pyk or MetaCyc_GCH2_218_MONOMER

38. GTP phosphohydrolase, EC 3.6.1.15, 3.6.1.3, 3.6.1.5, 3.6.5.-, 3.6.5.1, 3.6.5.2, 3.6.5.3, 3.6.5.4, 3.6.5.5, 3.6.5.6, 3.6.5.n1
   H(+) + H2O + GTP <-> H(+) + GDP(2-) + phosphate  (intracellular)
   Genes: MetaCyc_GCH2_2589_MONOMER or MetaCyc_GCH2_991_MONOMER or MetaCyc_GCH2_206_MONOMER

39. GTP diphosphohydrolase (diphosphate-forming), EC 3.5.4.25, 3.6.1.19, 3.6.1.55, 3.6.1.8, 3.6.1.9
   H2O + GTP <-> H(+) + diphosphate(3-) + GMP(3-)  (intracellular)
   Genes: SSO_RS02150

40. XTP pyrophosphohydrolase, EC 3.6.1.-, 3.6.1.19
   H(+) + diphosphate(3-) + 5'-xanthylate(2-) <-> XTP(3-) + H2O  (intracellular)
   Genes: SSO_RS02150

41. 2'-Deoxyinosine-5'-triphosphate pyrophosphohydrolase, EC 3.6.1.-, 3.6.1.19
   dITP + H2O <-> H(+) + diphosphate(3-) + dIMP  (intracellular)
   Genes: SSO_RS02150

42. GTP diphosphate-lyase (cyclizing; 3',5'-cyclic-GMP-forming), EC 4.6.1.1, 4.6.1.2
   diphosphate(3-) + 3',5'-cyclic GMP(1-) <-> GTP  (intracellular)
   Genes: cyaB

43. AMP:diphosphate phospho-D-ribosyltransferase, EC 2.4.2.7, 2.4.2.8
   adenine + 5-phosphoribosyl diphosphate <-> diphosphate(3-) + AMP  (intracellular)

44. Deoxyguanosine:orthophosphate ribosyltransferase, EC 2.4.2.1, 2.4.2.4
   guanine + 2-deoxy-alpha-D-ribose 1-phosphate(2-) <-> 2'-deoxyguanosine + phosphate  (intracellular)
   Genes: SSO_RS07405 or MetaCyc_GCH2_2504_MONOMER

45. guanosine:phosphate alpha-D-ribosyltransferase, EC 2.4.2.1, 2.4.2.15
   guanine + alpha-D-ribose 1-phosphate(2-) <-> guanosine + phosphate  (intracellular)
   Genes: SSO_RS07405 or MetaCyc_GCH2_1426_MONOMER

46. Adenosine:phosphate alpha-D-ribosyltransferase, EC 2.4.2.1, 2.4.2.28
   adenosine + phosphate <-> adenine + alpha-D-ribose 1-phosphate(2-)  (intracellular)
   Genes: SSO_RS07405 or SSO_RS02520 or SSO_RS10950 or MetaCyc_GCH2_2504_MONOMER

47. Deoxyadenosine:orthophosphate ribosyltransferase, EC 2.4.2.1, 2.4.2.4
   adenine + 2-deoxy-alpha-D-ribose 1-phosphate(2-) <-> 2'-deoxyadenosine + phosphate  (intracellular)
   Genes: SSO_RS07405 or MetaCyc_GCH2_2504_MONOMER

48. Deoxyadenosine aminohydrolase, EC 3.5.4.17, 3.5.4.4
   H(+) + H2O + 2'-deoxyadenosine <-> NH4(+) + 2'-deoxyinosine  (intracellular)

49. Deoxyinosine:orthophosphate ribosyltransferase, EC 2.4.2.1, 2.4.2.4
   hypoxanthine + 2-deoxy-alpha-D-ribose 1-phosphate(2-) <-> phosphate + 2'-deoxyinosine  (intracellular)
   Genes: SSO_RS07405 or MetaCyc_GCH2_2504_MONOMER

50. D-Ribose 1,5-phosphomutase, EC 5.4.2.2, 5.4.2.7
   alpha-D-ribose 1-phosphate(2-) <-> D-ribose 5-phosphate  (intracellular)
   Genes: glmM

51. ATP:D-ribose-5-phosphate diphosphotransferase, EC 2.7.6.1
   H(+) + AMP + 5-phosphoribosyl diphosphate <-> ATP + D-ribose 5-phosphate  (intracellular)
   Genes: prs or MetaCyc_GCH2_990_MONOMER

52. ADP-ribose ribophosphohydrolase, EC 3.6.1.-, 3.6.1.13, 3.6.1.21, 3.6.1.53
   H2O + ADP-D-ribose <-> 2 H(+) + AMP + D-ribose 5-phosphate  (intracellular)
   Genes: SSO_RS10580

53. 5-Phospho-D-ribosylamine:glycine ligase (ADP-forming), EC 6.3.4.13
   H(+) + N(1)-(5-phospho-D-ribosyl)glycinamide(1-) + ADP + phosphate <-> glycine + ATP + 5-phosphonato-D-ribosylaminium(1-)  (intracellular)
   Genes: purD or MetaCyc_GCH2_605_MONOMER

54. 1-(5'-Phosphoribosyl)-5-amino-4-(N-succinocarboxamide)-imidazole AMP-lyase, EC 4.3.2.2
   (2S)-2-[5-amino-1-(5-O-phosphonato-beta-D-ribosyl)imidazole-4-carboxamido]succinate <-> 5-amino-1-(5-phospho-D-ribosyl)imidazole-4-carboxamide(2-) + fumarate(2-)  (intracellular)
   Genes: purB or MetaCyc_GCH2_228_MONOMER

55. 5-formaminoimidazole-4-carboxamide-1-beta-D-ribofuranosyl 5'-monophosphate synthetase, EC 6.3.4.-
   ATP + 5-amino-1-(5-phospho-D-ribosyl)imidazole-4-carboxamide(2-) + formate <-> 5-formamido-1-(5-phospho-D-ribosyl)imidazole-4-carboxamide(2-) + ADP + phosphate  (intracellular)
   Genes: SSO_RS01195 or SSO_RS01200 or MetaCyc_GCH2_229_MONOMER or MetaCyc_GCH2_230_MONOMER

56. 10-Formyltetrahydrofolate:5'-phosphoribosyl-5-amino-4-imidazolecarboxamide formyltransferase, EC 2.1.2.3
   10-formyltetrahydrofolate(2-) + 5-amino-1-(5-phospho-D-ribosyl)imidazole-4-carboxamide(2-) <-> 5-formamido-1-(5-phospho-D-ribosyl)imidazole-4-carboxamide(2-) + (6S)-5,6,7,8-tetrahydrofolate  (intracellular)
   Genes: SSO_RS01195 or SSO_RS01200 or purT

57. 10-Formyltetrahydrofolate:5'-phosphoribosylglycinamide formyltransferase, EC 2.1.2.2
   H(+) + N(2)-formyl-N(1)-(5-phospho-D-ribosyl)glycinamide(2-) + (6S)-5,6,7,8-tetrahydrofolate <-> 10-formyltetrahydrofolate(2-) + N(1)-(5-phospho-D-ribosyl)glycinamide(1-)  (intracellular)
   Genes: purT

58. 1-(5-Phosphoribosyl)-5-amino-4-carboxyimidazole:L-aspartate ligase (ADP-forming), EC 6.3.2.6
   H(+) + (2S)-2-[5-amino-1-(5-O-phosphonato-beta-D-ribosyl)imidazole-4-carboxamido]succinate + ADP + phosphate <-> ATP + L-aspartate(1-) + 5-amino-1-(5-phosphonato-D-ribosyl)imidazole-4-carboxylate  (intracellular)
   Genes: purC or MetaCyc_GCH2_599_MONOMER

59. 5-carboxyamino-1-(5-phospho-D-ribosyl)imidazole carboxymutase, EC 5.4.99.18
   5-amino-1-(5-phosphonato-D-ribosyl)imidazole-4-carboxylate <-> 5-carboxylatoamino-1-(5-O-phosphonato-D-ribosyl)imidazole(3-)  (intracellular)
   Genes: purE

60. ATP:ADP phosphatransferase, EC 2.4.2.12, 2.7.4.6, 3.6.4.10
   ATP + ADP <-> ATP + ADP  (intracellular)
   Genes: ndk or pyk

61. ATP:AMP phosphotransferase, EC 2.7.4.3
   AMP + ATP <-> 2 ADP  (intracellular)
   Genes: SSO_RS03475 or MetaCyc_GCH2_659_MONOMER or MetaCyc_GCH2_986_MONOMER

62. ATP:IDP phosphotransferase, EC 2.7.4.6
   H(+) + ATP + IDP <-> ITP(3-) + ADP  (intracellular)
   Genes: ndk

63. guanosine 3'-diphosphate 5'-triphosphate 5'-phosphohydrolase, EC 3.6.1.11, 3.6.1.40
   2 H(+) + guanosine 3',5'-bis(diphosphate) + phosphate <-> H(+) + guanosine 3'-diphosphate 5'-triphosphate + H2O  (intracellular)
   Genes: SSO_RS05885

64. ATP:dIDP phosphotransferase, EC 2.7.4.6
   dIDP + ATP <-> dITP + ADP  (intracellular)
   Genes: ndk

65. ATP phosphohydrolase, EC 3.6.3.6
   H2O + ATP <-> H(+) + ADP + phosphate  (intracellular)
   Genes: SSO_RS10600 or SSO_RS02850 or SSO_RS02855 or SSO_RS02860 or SSO_RS02865 or SSO_RS02870 or SSO_RS02875 or SSO_RS02885 or MetaCyc_GCH2_443_MONOMER or MetaCyc_GCH2_550_MONOMER or MetaCyc_GCH2_301_MONOMER

Subsystem: Purine metabolism